The Consensus Genome-Scale Metabolic Model of Yeast (hongzhonglu/digital_cell_course): Cysteine and methionine metabolism
Organism: Saccharomyces cerevisiae S288C
17 reactions and 19 genes.

reaction | equation | compartment | EC | gene rule | PMID
5'-methylthioadenosine phosphorylase | 5'-S-methyl-5'-thioadenosine + phosphate → adenine + S-methyl-5-thio-alpha-D-ribose 1-phosphate | cytoplasm | 2.4.2.28 | MEU1 [YLR017W] | 14506228
5-methylthioribose-1-phosphate isomerase | S-methyl-5-thio-alpha-D-ribose 1-phosphate ⇌ S-methyl-5-thio-D-ribulose 1-phosphate | cytoplasm | - | MRI1 [YPR118W] | 14506228
5-methylthio-5-deoxy-D-ribulose 1-phosphate dehydratase | S-methyl-5-thio-D-ribulose 1-phosphate → 5-(methylsulfanyl)-2,3-dioxopentyl phosphate + H2O | cytoplasm | - | MDE1 [YJR024C] | 14506228
2,3-diketo-5-methylthio-1-phosphopentane degradation reaction | 5-(methylsulfanyl)-2,3-dioxopentyl phosphate + 3 H2O → 4-methylthio-2-oxobutanoate + formate + 6 H+ + phosphate | cytoplasm | 1.13.11.54, 3.1.3.77 | UTR4 [YEL038W] and ADI1 [YMR009W] | 14506228
2-keto-4-methylthiobutyrate transamination | 4-methylthio-2-oxobutanoate + L-glutamate → 2-oxoglutarate + L-methionine | cytoplasm | - | BAT1 [YHR208W] or BAT2 [YJR148W] or ARO8 [YGL202W] or ARO9 [YHR137W] | 14506228
2-aminobutanoate:2-oxoglutarate aminotransferase | 2-oxobutanoate + L-glutamate ⇌ 2-oxoglutarate + 2-aminobutanoate | cytoplasm | 2.6.1.42 | - | -
methionine adenosyltransferase | ATP + H2O + L-methionine → diphosphate + phosphate + S-adenosyl-L-methionine | cytoplasm | 2.5.1.6 | SAM2 [YDR502C] or SAM1 [YLR180W] | 194884
homocysteine S-methyltransferase | L-homocysteine + S-adenosyl-L-methionine → H+ + L-methionine + S-adenosyl-L-homocysteine | cytoplasm | 2.1.1.10 | MHT1 [YLL062C] or SAM4 [YPL273W] | 11013242
N-Acyl-Aliphatic-L-Amino Acid Amidohydrolase | H2O + N(alpha)-acetyl-L-methionine ⇌ acetate + L-methionine | cytoplasm | 3.5.1.14 | - | -
adenosylhomocysteinase | H2O + S-adenosyl-L-homocysteine → adenosine + L-homocysteine | cytoplasm | 3.3.1.1 | SAH1 [YER043C] | 15556636
methionine synthase | 5-methyltetrahydrofolate + L-homocysteine → L-methionine + THF | cytoplasm | 2.1.1.14 | MET6 [YER091C] | 16083849
Iron sulfur cluster assembly protein 2, mitochondrial (Iron sulfur cluster scaffold protein 2) | S-sulfanyl-[L-cysteine desulfurase] + [disordered-form [Fe-S] cluster scaffold protein] → S-sulfanyl-[cysteine desulfurase]-[disordered-form scaffold protein] complex | mitochondrion | - | ISU2 [YOR226C] or ISU1 [YPL135W] | -
3-Sulfino-L-alanine 4-carboxy-lyase | H2O + 3-sulfino-L-alanine → H+ + L-alanine + sulphite | cytoplasm | 3.13.1.- | - | -
Amino-Acid N-Acetyltransferase | CoA + H+ + N-acetyl-L-cysteine ⇌ acetyl-CoA + L-cysteine | cytoplasm | - | - | -
homoserine O-trans-acetylase | acetyl-CoA + L-homoserine → CoA + O-acetyl-L-homoserine | cytoplasm | 2.3.1.31 | MET2 [YNL277W] | 16232856
O-acetylhomoserine (thiol)-lyase | hydrogen sulfide + O-acetyl-L-homoserine → acetate + L-homocysteine | cytoplasm | 2.5.1.47, 2.5.1.49 | MET17 [YLR303W] | 15042590
L-cysteate bisulfite-lyase (deaminating) | H2O + L-cysteate → ammonium + H+ + pyruvate + sulphite | cytoplasm | 4.4.1.25 | - | -

Genes: UTR4, ADI1, BAT1, BAT2, ARO8, ARO9, MEU1, MDE1, MRI1, SAH1, MHT1, SAM4, MET2, SAM2, SAM1, MET6, MET17, ISU2, ISU1